SRR22360816_bin.25 (ParkinsonLab/Chicken_microbiome): L-isoleucine biosynthesis V
Organism: an organism or community that the file does not name
3 reactions.

- ATP + CoA + Acetate => PPi + H+ + AMP + Acetyl-CoA in the cytosol. Acetate:CoA ligase (AMP-forming) (EC 6.2.1.1), no gene assigned.
- ATP + Acetate => PPi + Acetyl adenylate in the cytosol. ATP:acetate adenylyltransferase (EC 6.2.1.1), no gene assigned.
- CoA + Acetyl adenylate => H+ + AMP + Acetyl-CoA in the cytosol. acetyl adenylate:CoA acetyltransferase (EC 6.2.1.1), no gene assigned.